Streptomycin biosynthesis in Bacteroidales bacterium UBA3543
Subsystem of 1950488.0 (lanl/friendlyNets), a genome-scale metabolic model of Bacteroidales bacterium UBA3543. It holds 5 reactions and 10 genes.
The model file names no subsystems; reactions are grouped by the subsystem or pathway that their identifiers have in BiGG, VMH, KEGG or MetaCyc, so a group may be only a fragment of its pathway.

- L-Inositol + NAD ⇌ 2-Inosose + NADH + H+ in the cytosol. myo-Inositol:NAD+ 2-oxidoreductase (EC 1.1.1.18), encoded by MDA3822951.1 or MDA3823796.1 or MDA3824064.1 or MDA3822290.1 or MDA3823928.1 or MDA3822206.1.
- Glucose-1-phosphate + TTP → PPi + dTDPglucose in the cytosol. dTTP:alpha-D-glucose-1-phosphate thymidylyltransferase (EC 2.7.7.24), encoded by MDA3821762.1.
- dTDPglucose → H2O + dTDP-4-oxo-6-deoxy-D-glucose in the cytosol. dTDPglucose 4,6-hydro-lyase (EC 4.2.1.46), encoded by MDA3821669.1 or MDA3821082.1.
- dTDP-4-oxo-6-deoxy-D-glucose ⇌ dTDP-4-oxo-L-rhamnose in the cytosol. dTDP-4-dehydro-6-deoxy-D-glucose 3,5-epimerase (EC 5.1.3.13), encoded by MDA3821761.1.
- NADPH + H+ + dTDP-4-oxo-L-rhamnose → NADP + dTDP-rhamnose in the cytosol. dTDP-6-deoxy-L-mannose:NADP+ 4-oxidoreductase (EC 1.1.1.133), no gene assigned.